One subsystem of H. lacustris strain nies (asaldivar93/haematococcus_lacustris), a genome-scale metabolic model of an organism or community that the file does not name: 15 reactions and 11 genes.
The model file names no subsystems; reactions are grouped by the subsystem or pathway that their identifiers have in BiGG, VMH, KEGG or MetaCyc, so a group may be only a fragment of its pathway.

- UTP [cytoplasm] <=> UTP [mitochondrion]. utp transport, mitochondria, encoded by KAJ9522734.1.
- glycine [cytoplasm] + H+ [cytoplasm] <=> glycine [mitochondrion] + H+ [mitochondrion]. Amino acid transporter (gly), mitochondrial, encoded by KAJ9522608.1.
- dADP [cytoplasm] + dATP [mitochondrion] <=> dADP [mitochondrion] + dATP [cytoplasm]. Deoxynucleotide carrier (datp), mitochondrial, encoded by KAJ9510407.1.
- H+ [cytoplasm] + NH4(+) [cytoplasm] <=> NH4(+) [mitochondrion] + H+ [mitochondrion]. ammonia transport, mitochondria, encoded by KAJ9526933.1.
- H+ [cytoplasm] + L-proline [cytoplasm] <=> L-proline [mitochondrion] + H+ [mitochondrion]. Proline/H+ symporter, mitochondrial, encoded by GFH19315.1 or GFH24646.1 or GFH14096.1.
- 3-(4-hydroxyphenyl)pyruvate [cytoplasm] + H+ [cytoplasm] <=> 3-(4-hydroxyphenyl)pyruvate [mitochondrion] + H+ [mitochondrion]. 3-(4-hydroxyphenyl)pyruvate mitochondrial transport via proton symport, encoded by KAJ9520105.1.
- H2O [cytoplasm] <=> H2O [mitochondrion]. H2O transport, mitochondrial, encoded by KAJ9514491.1.
- L-asparagine [cytoplasm] + H+ [cytoplasm] <=> L-asparagine [mitochondrion] + 2 H+ [mitochondrion]. Asparagine/H+ symporter, mitochondrial, encoded by KAJ9522608.1.
- L-glutamate [cytoplasm] + H+ [cytoplasm] <=> L-glutamate [mitochondrion] + H+ [mitochondrion]. Amino acid transporter (glu-L), mitochondrial, encoded by KAJ9522608.1.
- dCDP [cytoplasm] + dCTP [mitochondrion] <=> dCDP [mitochondrion] + dCTP [cytoplasm]. Deoxynucleotide carrier (dctp), mitochondrial, encoded by KAJ9510407.1.
- dTDP [cytoplasm] + dTTP [mitochondrion] <=> dTDP [mitochondrion] + dTTP [cytoplasm]. Deoxynucleotide carrier (dttp), mitochondrial, encoded by KAJ9510407.1.
- 2-oxoglutarate [mitochondrion] + (S)-malate [cytoplasm] <=> 2-oxoglutarate [cytoplasm] + (S)-malate [mitochondrion]. Dicarboxylate/tricarboxylate carrier (mal:akg), mitochondrial, encoded by KAJ9532899.1.
- (S)-malate [cytoplasm] + succinate [mitochondrion] <=> (S)-malate [mitochondrion] + succinate [cytoplasm]. dicarboxylate transport, mitochondrial, encoded by KAJ9532899.1.
- S-adenosyl-L-homocysteine [cytoplasm] + S-adenosyl-L-methionine [mitochondrion] <=> S-adenosyl-L-homocysteine [mitochondrion] + S-adenosyl-L-methionine [cytoplasm]. S-Adenosyl-L-methionine reversible transport, mitochondrial, encoded by KAJ9533202.1.
- L-glutamine [cytoplasm] + H+ [cytoplasm] => L-glutamine [mitochondrion] + H+ [mitochondrion]. Vacuolar amino acid transporter (gln-L), mitochondrial, encoded by KAJ9522608.1.

Genes: KAJ9522734.1, KAJ9522608.1, KAJ9510407.1, KAJ9526933.1, GFH19315.1, GFH24646.1, GFH14096.1, KAJ9520105.1, KAJ9514491.1, KAJ9532899.1, KAJ9533202.1

Subsystem: Transport, Mitochondrial